A KEGG organism pathway
Organism: Corynebacterium pseudotuberculosis 1002 (Prokaryotes > Bacteria > Actinomycetota > Corynebacterium)
Genes are placed on KEGG's reference pathway by orthology. The organism may not use every step.

[Reactions]
3-Hydroxyanthranilate => Cinnavalininate. 2 3-Hydroxyanthranilate + 4 Oxygen <=> Cinnavalininate + 2 Superoxide + 2 Hydrogen peroxide + 2 H+ (R02670, EC 1.11.1.6). Catalysed by catalase: CP1002_00900.
2-Oxoadipate => Glutaryl-CoA. 2-Oxoadipate + CoA + NAD+ <=> Glutaryl-CoA + CO2 + NADH + H+ (R01933, EC 1.2.1.-). Catalysed by dihydrolipoyl dehydrogenase: lpdA (CP1002_01235).

This pathway is Tryptophan metabolism - Corynebacterium pseudotuberculosis 1002.
KEGG pathway cpk00380
Class: Metabolism > Amino acid metabolism
